De Novo Triacylglycerol Biosynthesis TG(20:0/18:2(9Z,12Z)/20:4(5Z,8Z,11Z,14Z)) (SMP0019216, PW020091)

Organism: Homo sapiens
Category: Metabolite Pathway / Metabolic

Summary:
A triglyceride (TG, triacylglycerol, TAG, or triacylglyceride) is an ester derived from glycerol and three fatty acids. Triglycerides are the main constituents of body fat in humans and other animals, as well as vegetable fat. They are also present in the blood to enable the bidirectional transference of adipose fat and blood glucose from the liver, and are a major component of human skin oils. (Wikipedia) De novo biosynthesis of triglycerides is also known as the phosphatidic acid pathway, and it is mainly associated with the liver and adipose tissue. All membrane-localized enzymes are coloured dark green in the image. First, dihydroxyacetone phosphate (or glycerone phosphate) from glycolysis is used by the cytosolic enzyme glycerol-3-phosphate dehydrogenase [NAD(+)] to synthesize sn-glycerol 3-phosphate. Second, the mitochondrial outer membrane enzyme glycerol-3-phosphate acyltransferase esterifies an acyl-group to the sn-1 position of sn-glycerol 3-phosphate to form 1-acyl-sn-glycerol 3-phosphate (lysophosphatidic acid or LPA). The next three steps are localized to the endoplasmic reticulum membrane. The enzyme 1-acyl-sn-glycerol-3-phosphate acyltransferase converts LPA into phosphatidic acid (1,2-diacyl-sn-glycerol 3-phosphate) by esterifying an acyl-group to the sn-2 position of the glycerol backbone. Next, magnesium-dependent phosphatidate phosphatase catalyzes the conversion of phosphatidic acid into diacylglycerol. Last, the enzyme diacylglycerol O-acyltransferase synthesizes triacylglycerol from diacylglycerol and a fatty acyl-CoA.

Proteins:
Glycerol-3-phosphate acyltransferase 1, mitochondrial (GPAM, Q9HCL2); Glycerol-3-phosphate dehydrogenase [NAD(+)], cytoplasmic (GPD1, P21695); 1-acyl-sn-glycerol-3-phosphate acyltransferase alpha (AGPAT1, Q99943); Diacylglycerol O-acyltransferase 1 (DGAT1, O75907); Phosphatidate phosphatase LPIN1 (LPIN1, Q14693)

Metabolites:
Arachidonyl-CoA; Coenzyme A; DG(20:0/18:2(9Z,12Z)/0:0); Dihydroxyacetone phosphate; Eicosanoyl-CoA; Glycerol 3-phosphate; Hydrogen Ion; LPA(20:0/0:0); Linoleoyl-CoA; NAD; NADH; PA(20:0/18:2(9Z,12Z)); Phosphate; TG(20:0/18:2(9Z,12Z)/20:4(5Z,8Z,11Z,14Z)); Water

Steps:
1. NADH + Dihydroxyacetone phosphate + Hydrogen Ion => NAD + Glycerol 3-phosphate; catalysed by Glycerol-3-phosphate dehydrogenase [NAD(+)], cytoplasmic (GPD1)
2. Eicosanoyl-CoA + Glycerol 3-phosphate => Coenzyme A + LPA(20:0/0:0); catalysed by Glycerol-3-phosphate acyltransferase 1, mitochondrial (GPAM)
3. Linoleoyl-CoA + LPA(20:0/0:0) => Coenzyme A + PA(20:0/18:2(9Z,12Z)); catalysed by 1-acyl-sn-glycerol-3-phosphate acyltransferase alpha (AGPAT1)
4. Water + PA(20:0/18:2(9Z,12Z)) => Phosphate + DG(20:0/18:2(9Z,12Z)/0:0); catalysed by Phosphatidate phosphatase LPIN1 (LPIN1)
5. Arachidonyl-CoA + DG(20:0/18:2(9Z,12Z)/0:0) => Coenzyme A + TG(20:0/18:2(9Z,12Z)/20:4(5Z,8Z,11Z,14Z)); catalysed by Diacylglycerol O-acyltransferase 1 (DGAT1)

Linked pathways:
Glycolysis via Dihydroxyacetone phosphate

References:
PMID 18238778, PMID 21873652, PMID 16214399, PMID 8944226, PMID 24549054, PMID 7772607, PMID 14702039, PMID 17974005